# 2-Acyl-sn-glycero-3-phosphoglycerol (N-C14:1) metabolism (SMP0682448)

Organism: Flavobacterium johnsoniae
Category: Metabolite Pathway / Metabolic
Propagated by homology from SMP0653534

## Summary
The metabolism of 1-Acyl-sn-glycero-3-phosphoethanolamine compounds represents a tightly coordinated sequence of biosynthetic and degradative processes that connect lipid metabolism with central carbon pathways such as glycolysis. The pathway typically begins with the formation of glycerol 3-phosphate, generated through the NADPH-dependent reduction of dihydroxyacetone phosphate (DHAP) by glycerol-3-phosphate dehydrogenase, linking the lipid pathway to glycolytic intermediates. This glycerol 3-phosphate then serves as a foundational scaffold for phospholipid biosynthesis. In the first acylation step, glycerol-3-phosphate acyltransferase transfers an acyl group from a corresponding acyl-CoA (such as lauroyl-, myristoyl-, or palmitoyl-CoA) to the sn-1 position, producing a lysophosphatidic acid (LysoPA) species. A second acyl chain, typically unsaturated, is added at the sn-2 position by 1-acylglycerol-3-phosphate O-acyltransferase, forming a fully acylated phosphatidic acid (PA). This PA is then activated by CDP-diglyceride synthetase using cytidine triphosphate (CTP) to yield CDP-diacylglycerol (CDP-DG), a key intermediate in the biosynthesis of phospholipids. Through the action of phosphatidylserine synthase, L-serine is incorporated to form phosphatidylserine (PS), which is subsequently decarboxylated by phosphatidylserine decarboxylase to produce phosphatidylethanolamine (PE). This PE can then undergo N-acylation of its ethanolamine headgroup, catalyzed by phospholipase A1, which transfers an additional acyl group (often saturated) from an acyl-CoA to form 1-Acyl-sn-glycero-3-phosphoethanolamine (N-acyl-PE). At this point, the N-acyl-PE molecule may function as a membrane-associated signaling or structural lipid. However, it can also be routed back into central metabolism. Glycerophosphoryl diester phosphodiesterase hydrolyzes the compound to yield 1-acyl-sn-glycerol 3-phosphate, ethanolamine, and a proton. The liberated ethanolamine is further catabolized by ethanolamine ammonia-lyase, which converts it into acetaldehyde and ammonia. Acetaldehyde is then oxidized by acetaldehyde dehydrogenase in the presence of NAD⁺ and Coenzyme A to form acetyl-CoA, a core metabolic intermediate that feeds directly into the TCA cycle or glycolysis via the acetyl-CoA.